# Vancomycin resistance - Bordetella pertussis 18323
KEGG pathway bper01502
Organism: Bordetella pertussis 18323 (Prokaryotes > Bacteria > Betaproteobacteria > Bordetella)
Derived from the reference map by orthology, which does not show that the pathway is active here.
Class: Human Diseases > Drug resistance: antimicrobial

Genes:
- ddlB (BN118_3143): D-alanine--D-alanine ligase B [K01921; EC 6.3.2.4]
- alr (BN118_0840): alanine racemase, catabolic [K01775; EC 5.1.1.1]
- dadX (BN118_1187): alanine racemase, catabolic [K01775; EC 5.1.1.1]
- murX (BN118_3148): phospho-N-acetylmuramoyl-pentapeptide-transfera se [K01000; EC 2.7.8.13]
- murG (BN118_3145): UDP-N-acetylglucosamine--N-acetylmuramyl- [K02563; EC 2.4.1.227]
